AGORA2 Mycobacterium abscessus M115: Fatty acid synthesis (part 1 of 2)
Organism: Mycobacterium abscessus M115
149 reactions and 82 genes.
Reactions are grouped by the subsystem they have in other AGORA2 strains.

- 2-methylpropionyl-ACP,isobutyryl-ACP + H+ + Malonyl-[acyl-carrier protein] => 4-methyl-3-oxo-pentanoyl-ACP + acyl carrier protein + CO2 in the cytoplasm. 2-methylpropionyl-ACPmalonyl-[acyl-carrier-protein] C-acyltransferase (decarboxylating) (EC 2.3.1.41), encoded by (UUM_RS0118185 or UUM_RS0121200) and (UUM_RS0118585 or UUM_RS0118575 or UUM_RS0100230 or UUM_RS0114970). MetaNetX MNXR47568.
- 4-methyl-3-oxo-pentanoyl-ACP + H+ + NADPH <=> 4-methyl-3-hydroxy-pentanoyl-ACP + NADP+ in the cytoplasm. 4-methyl-3-oxo-pentanoyl-ACPNADP+ oxidoreductase (EC 1.1.1.100), encoded by UUM_RS0118925 or UUM_RS0112910 or UUM_RS0120790 or UUM_RS0104180 or UUM_RS0117285 or UUM_RS0124825 or UUM_RS0107150 or UUM_RS0101000 or UUM_RS0120020 or UUM_RS0119265 or UUM_RS0110655 or UUM_RS0118565. MetaNetX MNXR27684.
- 3-methylbutanoyl-ACP,isovaleryl-ACP + H+ + Malonyl-[acyl-carrier protein] => 5-methyl-3-oxo-hexanoyl-ACP + acyl carrier protein + CO2 in the cytoplasm. 3-methylbutanoyl-ACPmalonyl-[acyl-carrier-protein] C-acyltransferase (decarboxylating) (EC 2.3.1.41), encoded by (UUM_RS0121200 or UUM_RS0118185) and (UUM_RS0114970 or UUM_RS0100230 or UUM_RS0118585 or UUM_RS0118575). MetaNetX MNXR47561.
- 5-methyl-3-oxo-hexanoyl-ACP + H+ + NADPH <=> 5-methyl-3-hydroxy-hexanoyl-ACP + NADP+ in the cytoplasm. 5-methyl-3-oxo-hexanoyl-ACPNADP+ oxidoreductase (EC 1.1.1.100), encoded by UUM_RS0118925 or UUM_RS0112910 or UUM_RS0120790 or UUM_RS0104180 or UUM_RS0124825 or UUM_RS0117285 or UUM_RS0107150 or UUM_RS0101000 or UUM_RS0120020 or UUM_RS0110655 or UUM_RS0119265 or UUM_RS0118565. MetaNetX MNXR27659.
- 5-methyl-3-hydroxy-hexanoyl-ACP => 5-methyl-trans-hex-2-enoyl-ACP + H2O in the cytoplasm. 5-methyl-3-hydroxy-hexanoyl-ACP hydro-lyase (EC 4.2.1.59), no gene assigned. MetaNetX MNXR27660.
- 5-methyl-trans-hex-2-enoyl-ACP + H+ + NADPH => 5-methyl-hexanoyl-ACP + NADP+ in the cytoplasm. 5mthex2eACP[c][e]:nad[c]P+ oxidoreductase (A-specific) (EC 1.3.1.10), encoded by UUM_RS0106685. MetaNetX MNXR27661.
- 5-methyl-hexanoyl-ACP + H+ + Malonyl-[acyl-carrier protein] => 7-methyl-3-oxo-octanoyl-ACP + acyl carrier protein + CO2 in the cytoplasm. 5-methyl-hexanoyl-ACPmalonyl-[acyl-carrier-protein] C-acyltransferase (decarboxylating) (EC 2.3.1.41), encoded by (UUM_RS0114970 or UUM_RS0118575 or UUM_RS0118585 or UUM_RS0100230) and (UUM_RS0121200 or UUM_RS0118185). MetaNetX MNXR47562.
- 7-methyl-3-oxo-octanoyl-ACP + H+ + NADPH <=> 7-methyl-3-hydroxy-octanoyl-ACP + NADP+ in the cytoplasm. 7-methyl-3-oxo-octanoyl-ACPNADP+ oxidoreductase (EC 1.1.1.100), encoded by UUM_RS0107150 or UUM_RS0117285 or UUM_RS0124825 or UUM_RS0119265 or UUM_RS0110655 or UUM_RS0118565 or UUM_RS0101000 or UUM_RS0120020 or UUM_RS0120790 or UUM_RS0112910 or UUM_RS0118925 or UUM_RS0104180. MetaNetX MNXR27663.
- 7-methyl-3-hydroxy-octanoyl-ACP => 7-methyl-trans-oct-2-enoyl-ACP + H2O in the cytoplasm. 7-methyl-3-hydroxy-octanoyl-ACP hydro-lyase (EC 4.2.1.59), no gene assigned. MetaNetX MNXR27664.
- 7-methyl-trans-oct-2-enoyl-ACP + H+ + NADPH => 7-methyl-octanoyl-ACP + NADP+ in the cytoplasm. 7mtoct2eACP[c][e]:nad[c]P+ oxidoreductase (A-specific) (EC 1.3.1.10), encoded by UUM_RS0106685. MetaNetX MNXR27665.
- 7-methyl-octanoyl-ACP + H+ + Malonyl-[acyl-carrier protein] => 9-methyl-3-oxo-decanoyl-ACP + acyl carrier protein + CO2 in the cytoplasm. 7-methyl-octanoyl-ACPmalonyl-[acyl-carrier-protein] C-acyltransferase (decarboxylating) (EC 2.3.1.41), encoded by (UUM_RS0121200 or UUM_RS0118185) and (UUM_RS0114970 or UUM_RS0118575 or UUM_RS0118585 or UUM_RS0100230). MetaNetX MNXR47563.
- 9-methyl-3-oxo-decanoyl-ACP + H+ + NADPH <=> 9-methyl-3-hydroxy-decanoyl-ACP + NADP+ in the cytoplasm. 9-methyl-3-oxo-decanoyl-ACPNADP+ oxidoreductase (EC 1.1.1.100), encoded by UUM_RS0120020 or UUM_RS0101000 or UUM_RS0118565 or UUM_RS0119265 or UUM_RS0110655 or UUM_RS0124825 or UUM_RS0117285 or UUM_RS0107150 or UUM_RS0104180 or UUM_RS0118925 or UUM_RS0120790 or UUM_RS0112910. MetaNetX MNXR27667.
- 9-methyl-3-hydroxy-decanoyl-ACP => 9-methyl-trans-dec-2-enoyl-ACP + H2O in the cytoplasm. 9-methyl-3-hydroxy-decanoyl-ACP hydro-lyase (EC 4.2.1.59), no gene assigned. MetaNetX MNXR27668.
- 9-methyl-trans-dec-2-enoyl-ACP + H+ + NADPH => 9-methyl-decanoyl-ACP + NADP+ in the cytoplasm. 9mtdec2eACP[c][e]:nad[c]P+ oxidoreductase (A-specific (EC 1.3.1.10), encoded by UUM_RS0106685. MetaNetX MNXR27669.
- 9-methyl-decanoyl-ACP + H+ + Malonyl-[acyl-carrier protein] => 11-methyl-3-oxo-dodecanoyl-ACP + acyl carrier protein + CO2 in the cytoplasm. 9-methyl-decanoyl-ACPmalonyl-[acyl-carrier-protein] C-acyltransferase (decarboxylating) (EC 2.3.1.41), encoded by (UUM_RS0118585 or UUM_RS0118575 or UUM_RS0100230 or UUM_RS0114970) and (UUM_RS0121200 or UUM_RS0118185). MetaNetX MNXR47564.
- 11-methyl-3-oxo-dodecanoyl-ACP + H+ + NADPH <=> 11-methyl-3-hydroxy-dodecanoyl-ACP + NADP+ in the cytoplasm. 11-methyl-3-oxo-dodecanoyl-ACPNADP+ oxidoreductase (EC 1.1.1.100), encoded by UUM_RS0120790 or UUM_RS0112910 or UUM_RS0118925 or UUM_RS0104180 or UUM_RS0107150 or UUM_RS0117285 or UUM_RS0124825 or UUM_RS0119265 or UUM_RS0110655 or UUM_RS0118565 or UUM_RS0120020 or UUM_RS0101000. MetaNetX MNXR27671.
- 11-methyl-3-hydroxy-dodecanoyl-ACP => 11-methyl-trans-dodec-2-enoyl-ACP + H2O in the cytoplasm. 11-methyl-3-hydroxy-dodecanoyl-ACP hydro-lyase (EC 4.2.1.59), no gene assigned. MetaNetX MNXR27672.
- 11-methyl-trans-dodec-2-enoyl-ACP + H+ + NADPH => 11-methyl-dodecanoyl-ACP + NADP+ in the cytoplasm. 11mtddec2eACP[c][e]:nad[c]P+ oxidoreductase (A-specific) (EC 1.3.1.10), encoded by UUM_RS0106685. MetaNetX MNXR27673.
- 11-methyl-dodecanoyl-ACP + H+ + Malonyl-[acyl-carrier protein] => 13-methyl-3-oxo-tetra-decanoyl-ACP + acyl carrier protein + CO2 in the cytoplasm. 11-methyl-dodecanoyl-ACPmalonyl-[acyl-carrier-protein] C-acyltransferase (decarboxylating) (EC 2.3.1.41), encoded by (UUM_RS0114970 or UUM_RS0100230 or UUM_RS0118585 or UUM_RS0118575) and (UUM_RS0118185 or UUM_RS0121200). MetaNetX MNXR47565.
- 13-methyl-3-oxo-tetra-decanoyl-ACP + H+ + NADPH <=> 13-methyl-3-hydroxy-tetra-decanoyl-ACP + NADP+ in the cytoplasm. 13-methyl-3-oxo-tetra-decanoyl-ACPNADP+ oxidoreductase (EC 1.1.1.100), encoded by UUM_RS0107150 or UUM_RS0124825 or UUM_RS0117285 or UUM_RS0119265 or UUM_RS0118565 or UUM_RS0110655 or UUM_RS0101000 or UUM_RS0120020 or UUM_RS0120790 or UUM_RS0112910 or UUM_RS0118925 or UUM_RS0104180. MetaNetX MNXR27675.
- 13-methyl-3-hydroxy-tetra-decanoyl-ACP => 13-methyl-trans-tetra-dec-2-enoyl-ACP + H2O in the cytoplasm. 13-methyl-3-hydroxy-tetra-decanoyl-ACP hydro-lyase (EC 4.2.1.59), no gene assigned. MetaNetX MNXR27676.
- 13-methyl-trans-tetra-dec-2-enoyl-ACP + H+ + NADPH => 13-methyl-tetra-decanoyl-ACP + NADP+ in the cytoplasm. 13mtmrs2eACP[c][e]:nad[c]P+ oxidoreductase (A-specific) (EC 1.3.1.10), encoded by UUM_RS0106685. MetaNetX MNXR27677.
- 13-methyl-tetra-decanoyl-ACP + H+ + Malonyl-[acyl-carrier protein] => 15-methyl-3-oxo-hexa-decanoyl-ACP + acyl carrier protein + CO2 in the cytoplasm. 13-methyl-tetra-decanoyl-ACPmalonyl-[acyl-carrier-protein] C-acyltransferase (decarboxylating) (EC 2.3.1.41), encoded by (UUM_RS0118185 or UUM_RS0121200) and (UUM_RS0114970 or UUM_RS0118585 or UUM_RS0118575 or UUM_RS0100230). MetaNetX MNXR47566.
- 15-methyl-3-oxo-hexa-decanoyl-ACP + H+ + NADPH <=> 15-methyl-3-hydroxy-hexa-decanoyl-ACP + NADP+ in the cytoplasm. 15-methyl-3-oxo-hexa-decanoyl-ACPNADP+ oxidoreductase (EC 1.1.1.100), encoded by UUM_RS0119265 or UUM_RS0110655 or UUM_RS0118565 or UUM_RS0120020 or UUM_RS0101000 or UUM_RS0107150 or UUM_RS0124825 or UUM_RS0117285 or UUM_RS0104180 or UUM_RS0120790 or UUM_RS0112910 or UUM_RS0118925. MetaNetX MNXR27679.
- 15-methyl-3-hydroxy-hexa-decanoyl-ACP => 15-methyl-trans-hexa-dec-2-enoyl-ACP + H2O in the cytoplasm. 15-methyl-3-hydroxy-hexa-decanoyl-ACP hydro-lyase (EC 4.2.1.59), no gene assigned. MetaNetX MNXR27680.
- 15-methyl-trans-hexa-dec-2-enoyl-ACP + H+ + NADPH => 15-methyl-hexa-decanoyl-ACP + NADP+ in the cytoplasm. 15mtpalm2eACP[c][e]:nad[c]P+ oxidoreductase (A-specific) (EC 1.3.1.10), encoded by UUM_RS0106685. MetaNetX MNXR27681.
- 15-methyl-trans-hexa-dec-2-enoyl-ACP + H+ + NADH => 15-methyl-hexa-decanoyl-ACP + NAD+ in the cytoplasm. 15-methyl-trans-hexa-dec-2-enoyl-ACPNAD+ oxidoreductase (A-specific) (EC 1.3.1.9), encoded by UUM_RS0110660. MetaNetX MNXR27718.
- 13-methyl-trans-tetra-dec-2-enoyl-ACP + H+ + NADH => 13-methyl-tetra-decanoyl-ACP + NAD+ in the cytoplasm. 13-methyl-trans-tetra-dec-2-enoyl-ACPNAD+ oxidoreductase (A-specific) (EC 1.3.1.9), encoded by UUM_RS0110660. MetaNetX MNXR27717.
- 11-methyl-trans-dodec-2-enoyl-ACP + H+ + NADH => 11-methyl-dodecanoyl-ACP + NAD+ in the cytoplasm. 11-methyl-trans-dodec-2-enoyl-ACPNAD+ oxidoreductase (A-specific) (EC 1.3.1.9), encoded by UUM_RS0110660. MetaNetX MNXR27716.
- 9-methyl-trans-dec-2-enoyl-ACP + H+ + NADH => 9-methyl-decanoyl-ACP + NAD+ in the cytoplasm. 9-methyl-trans-dec-2-enoyl-ACPNAD+ oxidoreductase (A-specific) (EC 1.3.1.9), encoded by UUM_RS0110660. MetaNetX MNXR27715.
- 7-methyl-trans-oct-2-enoyl-ACP + H+ + NADH => 7-methyl-octanoyl-ACP + NAD+ in the cytoplasm. 7-methyl-trans-oct-2-enoyl-ACPNAD+ oxidoreductase (A-specific) (EC 1.3.1.9), encoded by UUM_RS0110660. MetaNetX MNXR27714.
- 5-methyl-trans-hex-2-enoyl-ACP + H+ + NADH => 5-methyl-hexanoyl-ACP + NAD+ in the cytoplasm. 5-methyl-trans-hex-2-enoyl-ACPNAD+ oxidoreductase (A-specific) (EC 1.3.1.9), encoded by UUM_RS0110660. MetaNetX MNXR27713.
- 2-methylbutanoyl-ACP,2-methylbutyryl-ACP + H+ + Malonyl-[acyl-carrier protein] => 4-methyl-3-oxo-hexanoyl-ACP + acyl carrier protein + CO2 in the cytoplasm. 4-methyl-3-oxo-hexanoyl-ACPmalonyl-[acyl-carrier-protein] C-acyltransferase (decarboxylating) (EC 2.3.1.41), encoded by (UUM_RS0114970 or UUM_RS0118575 or UUM_RS0118585 or UUM_RS0100230) and (UUM_RS0121200 or UUM_RS0118185). MetaNetX MNXR47554.
- 4-methyl-3-oxo-hexanoyl-ACP + H+ + NADPH <=> 4-methyl-3-hydroxy-hexanoyl-ACP + NADP+ in the cytoplasm. 4-methyl-3-oxo-hexanoyl-ACPNADP+ oxidoreductase (EC 1.1.1.100), encoded by UUM_RS0104180 or UUM_RS0118925 or UUM_RS0112910 or UUM_RS0120790 or UUM_RS0101000 or UUM_RS0120020 or UUM_RS0118565 or UUM_RS0119265 or UUM_RS0110655 or UUM_RS0124825 or UUM_RS0117285 or UUM_RS0107150. MetaNetX MNXR27634.
- 4-methyl-3-hydroxy-hexanoyl-ACP => 4-methyl-trans-hex-2-enoyl-ACP + H2O in the cytoplasm. 4-methyl-3-hydroxy-hexanoyl-ACP hydro-lyase (EC 4.2.1.59), no gene assigned. MetaNetX MNXR27635.
- 4-methyl-trans-hex-2-enoyl-ACP + H+ + NADPH => 4-methyl-hexanoyl-ACP + NADP+ in the cytoplasm. 4mthex2eACP[c][e]:nad[c]P+ oxidoreductase (A-specific) (EC 1.3.1.10), encoded by UUM_RS0106685. MetaNetX MNXR27636.
- 4-methyl-hexanoyl-ACP + H+ + Malonyl-[acyl-carrier protein] => 6-methyl-3-oxo-octanoyl-ACP + acyl carrier protein + CO2 in the cytoplasm. 4-methyl-hexanoyl-ACPmalonyl-[acyl-carrier-protein] C-acyltransferase (decarboxylating) (EC 2.3.1.41), encoded by (UUM_RS0100230 or UUM_RS0118575 or UUM_RS0118585 or UUM_RS0114970) and (UUM_RS0121200 or UUM_RS0118185). MetaNetX MNXR47555.
- 6-methyl-3-oxo-octanoyl-ACP + H+ + NADPH <=> 6-methyl-3-hydroxy-octanoyl-ACP + NADP+ in the cytoplasm. 6-methyl-3-oxo-octanoyl-ACPNADP+ oxidoreductase (EC 1.1.1.100), encoded by UUM_RS0119265 or UUM_RS0118565 or UUM_RS0110655 or UUM_RS0101000 or UUM_RS0120020 or UUM_RS0107150 or UUM_RS0124825 or UUM_RS0117285 or UUM_RS0104180 or UUM_RS0112910 or UUM_RS0120790 or UUM_RS0118925. MetaNetX MNXR27638.
- 6-methyl-3-hydroxy-octanoyl-ACP => 6-methyl-trans-oct-2-enoyl-ACP + H2O in the cytoplasm. 6-methyl-3-hydroxy-octanoyl-ACP hydro-lyase (EC 4.2.1.59), no gene assigned. MetaNetX MNXR27639.
- 6-methyl-trans-oct-2-enoyl-ACP + H+ + NADPH => 6-methyl-octanoyl-ACP + NADP+ in the cytoplasm. 6mtoct2eACP[c][e]:nad[c]P+ oxidoreductase (A-specific) (EC 1.3.1.10), encoded by UUM_RS0106685. MetaNetX MNXR27640.
- 6-methyl-octanoyl-ACP + H+ + Malonyl-[acyl-carrier protein] => 8-methyl-3-oxo-decanoyl-ACP + acyl carrier protein + CO2 in the cytoplasm. 6-methyl-octanoyl-ACPmalonyl-[acyl-carrier-protein] C-acyltransferase (decarboxylating) (EC 2.3.1.41), encoded by (UUM_RS0118185 or UUM_RS0121200) and (UUM_RS0114970 or UUM_RS0118575 or UUM_RS0118585 or UUM_RS0100230). MetaNetX MNXR47556.
- 8-methyl-3-oxo-decanoyl-ACP + H+ + NADPH <=> 8-methyl-3-hydroxy-decanoyl-ACP + NADP+ in the cytoplasm. 8-methyl-3-oxo-decanoyl-ACPNADP+ oxidoreductase (EC 1.1.1.100), encoded by UUM_RS0120020 or UUM_RS0101000 or UUM_RS0119265 or UUM_RS0118565 or UUM_RS0110655 or UUM_RS0124825 or UUM_RS0117285 or UUM_RS0107150 or UUM_RS0104180 or UUM_RS0118925 or UUM_RS0120790 or UUM_RS0112910. MetaNetX MNXR27642.
- 8-methyl-3-hydroxy-decanoyl-ACP => 8-methyl-trans-dec-2-enoyl-ACP + H2O in the cytoplasm. 8-methyl-3-hydroxy-decanoyl-ACP hydro-lyase (EC 4.2.1.59), no gene assigned. MetaNetX MNXR27643.
- 8-methyl-trans-dec-2-enoyl-ACP + H+ + NADPH => 8-methyl-decanoyl-ACP + NADP+ in the cytoplasm. 8mtdec2eACP[c][e]:nad[c]P+ oxidoreductase (A-specific) (EC 1.3.1.10), encoded by UUM_RS0106685. MetaNetX MNXR27644.
- 8-methyl-decanoyl-ACP + H+ + Malonyl-[acyl-carrier protein] => 10-methyl-3-oxo-dodecanoyl-ACP + acyl carrier protein + CO2 in the cytoplasm. 8-methyl-decanoyl-ACPmalonyl-[acyl-carrier-protein] C-acyltransferase (decarboxylating) (EC 2.3.1.41), encoded by (UUM_RS0100230 or UUM_RS0118585 or UUM_RS0118575 or UUM_RS0114970) and (UUM_RS0118185 or UUM_RS0121200). MetaNetX MNXR47557.
- 10-methyl-3-oxo-dodecanoyl-ACP + H+ + NADPH <=> 10-methyl-3-hydroxy-dodecanoyl-ACP + NADP+ in the cytoplasm. 10-methyl-3-oxo-dodecanoyl-ACPNADP+ oxidoreductase (EC 1.1.1.100), encoded by UUM_RS0118925 or UUM_RS0120790 or UUM_RS0112910 or UUM_RS0104180 or UUM_RS0117285 or UUM_RS0124825 or UUM_RS0107150 or UUM_RS0101000 or UUM_RS0120020 or UUM_RS0119265 or UUM_RS0118565 or UUM_RS0110655. MetaNetX MNXR27646.
- 10-methyl-3-hydroxy-dodecanoyl-ACP => 10-methyl-trans-dodec-2-enoyl-ACP + H2O in the cytoplasm. 10-methyl-3-hydroxy-dodecanoyl-ACP hydro-lyase (EC 4.2.1.59), no gene assigned. MetaNetX MNXR27647.
- 10-methyl-trans-dodec-2-enoyl-ACP + H+ + NADPH => 10-methyl-dodecanoyl-ACP + NADP+ in the cytoplasm. 10mtddec2eACP[c][e]:nad[c]P+ oxidoreductase (A-specific) (EC 1.3.1.10), encoded by UUM_RS0106685. MetaNetX MNXR27648.
- 10-methyl-dodecanoyl-ACP + H+ + Malonyl-[acyl-carrier protein] => 12-methyl-3-oxo-tetra-decanoyl-ACP + acyl carrier protein + CO2 in the cytoplasm. 10-methyl-dodecanoyl-ACPmalonyl-[acyl-carrier-protein] C-acyltransferase (decarboxylating) (EC 2.3.1.41), encoded by (UUM_RS0114970 or UUM_RS0100230 or UUM_RS0118585 or UUM_RS0118575) and (UUM_RS0121200 or UUM_RS0118185). MetaNetX MNXR47558.
- 12-methyl-3-oxo-tetra-decanoyl-ACP + H+ + NADPH <=> 12-methyl-3-hydroxy-tetra-decanoyl-ACP + NADP+ in the cytoplasm. 12-methyl-3-oxo-tetra-decanoyl-ACPNADP+ oxidoreductase (EC 1.1.1.100), encoded by UUM_RS0124825 or UUM_RS0117285 or UUM_RS0107150 or UUM_RS0120020 or UUM_RS0101000 or UUM_RS0118565 or UUM_RS0119265 or UUM_RS0110655 or UUM_RS0118925 or UUM_RS0112910 or UUM_RS0120790 or UUM_RS0104180. MetaNetX MNXR27650.
- 12-methyl-3-hydroxy-tetra-decanoyl-ACP => 12-methyl-trans-tetra-dec-2-enoyl-ACP + H2O in the cytoplasm. 12-methyl-3-hydroxy-tetra-decanoyl-ACP hydro-lyase (EC 4.2.1.59), no gene assigned. MetaNetX MNXR27651.
- 12-methyl-trans-tetra-dec-2-enoyl-ACP + H+ + NADPH => 12-methyl-tetra-decanoyl-ACP + NADP+ in the cytoplasm. 12mtmrs2eACP[c][e]:nad[c]P+ oxidoreductase (A-specific) (EC 1.3.1.10), encoded by UUM_RS0106685. MetaNetX MNXR27652.
- 12-methyl-tetra-decanoyl-ACP + H+ + Malonyl-[acyl-carrier protein] => 14-methyl-3-oxo-hexa-decanoyl-ACP + acyl carrier protein + CO2 in the cytoplasm. 12-methyl-tetra-decanoyl-ACPmalonyl-[acyl-carrier-protein] C-acyltransferase (decarboxylating) (EC 2.3.1.41), encoded by (UUM_RS0121200 or UUM_RS0118185) and (UUM_RS0118585 or UUM_RS0118575 or UUM_RS0100230 or UUM_RS0114970). MetaNetX MNXR47559.
- 14-methyl-3-oxo-hexa-decanoyl-ACP + H+ + NADPH <=> 14-methyl-3-hydroxy-hexa-decanoyl-ACP + NADP+ in the cytoplasm. 14-methyl-3-oxo-hexa-decanoyl-ACPNADP+ oxidoreductase (EC 1.1.1.100), encoded by UUM_RS0104180 or UUM_RS0120790 or UUM_RS0112910 or UUM_RS0118925 or UUM_RS0118565 or UUM_RS0119265 or UUM_RS0110655 or UUM_RS0120020 or UUM_RS0101000 or UUM_RS0107150 or UUM_RS0117285 or UUM_RS0124825. MetaNetX MNXR27654.
- 14-methyl-3-hydroxy-hexa-decanoyl-ACP => 14-methyl-trans-hexa-dec-2-enoyl-ACP + H2O in the cytoplasm. 14-methyl-3-hydroxy-hexa-decanoyl-ACP hydro-lyase (EC 4.2.1.59), no gene assigned. MetaNetX MNXR27655.
- 14-methyl-trans-hexa-dec-2-enoyl-ACP + H+ + NADPH => 14-methyl-hexa-decanoyl-ACP + NADP+ in the cytoplasm. 14mtpalm2eACP[c][e]:nad[c]P+ oxidoreductase (A-specific) (EC 1.3.1.10), encoded by UUM_RS0106685. MetaNetX MNXR27656.
- 14-methyl-trans-hexa-dec-2-enoyl-ACP + H+ + NADH => 14-methyl-hexa-decanoyl-ACP + NAD+ in the cytoplasm. 14-methyl-trans-hexa-dec-2-enoyl-ACPNAD+ oxidoreductase (A-specific) (EC 1.3.1.9), encoded by UUM_RS0110660. MetaNetX MNXR27712.
- 12-methyl-trans-tetra-dec-2-enoyl-ACP + H+ + NADH => 12-methyl-tetra-decanoyl-ACP + NAD+ in the cytoplasm. 12-methyl-trans-tetra-dec-2-enoyl-ACPNAD+ oxidoreductase (A-specific) (EC 1.3.1.9), encoded by UUM_RS0110660. MetaNetX MNXR27711.
- 10-methyl-trans-dodec-2-enoyl-ACP + H+ + NADH => 10-methyl-dodecanoyl-ACP + NAD+ in the cytoplasm. 10-methyl-trans-dodec-2-enoyl-ACPNAD+ oxidoreductase (A-specific) (EC 1.3.1.9), encoded by UUM_RS0110660. MetaNetX MNXR27710.
- 8-methyl-trans-dec-2-enoyl-ACP + H+ + NADH => 8-methyl-decanoyl-ACP + NAD+ in the cytoplasm. 8-methyl-trans-dec-2-enoyl-ACPNAD+ oxidoreductase (A-specific) (EC 1.3.1.9), encoded by UUM_RS0110660. MetaNetX MNXR27709.
- 6-methyl-trans-oct-2-enoyl-ACP + H+ + NADH => 6-methyl-octanoyl-ACP + NAD+ in the cytoplasm. 6-methyl-trans-oct-2-enoyl-ACPNAD+ oxidoreductase (A-specific) (EC 1.3.1.9), encoded by UUM_RS0110660. MetaNetX MNXR27708.
- 4-methyl-trans-hex-2-enoyl-ACP + H+ + NADH => 4-methyl-hexanoyl-ACP + NAD+ in the cytoplasm. 4-methyl-trans-hex-2-enoyl-ACPNAD+ oxidoreductase (A-specific) (EC 1.3.1.9), encoded by UUM_RS0110660. MetaNetX MNXR27707.
- H+ + NADH + trans-Dec-2-enoyl-[acyl-carrier protein] => Decanoyl-ACP (n-C10:0ACP) + NAD+ in the cytoplasm. enoyl-[acyl-carrier-protein] reductase (NADH) (n-C10:0) (EC 1.3.1.9), encoded by UUM_RS0110660. MetaNetX MNXR68768.
- Decanoyl-ACP (n-C10:0ACP) + H+ + Malonyl-[acyl-carrier protein] => 3-Oxododecanoyl-[acyl-carrier protein] + acyl carrier protein + CO2 in the cytoplasm. 3-oxoacyl-[acyl-carrier-protein] synthase (n-C12:0) (EC 2.3.1.41), encoded by (UUM_RS0121200 or UUM_RS0118185) and (UUM_RS0114970 or UUM_RS0100230 or UUM_RS0118575 or UUM_RS0118585). MetaNetX MNXR81381.
- 3-Oxododecanoyl-[acyl-carrier protein] + H+ + NADPH <=> (R)-3-Hydroxydodecanoyl-[acyl-carrier protein] + NADP+ in the cytoplasm. 3-oxoacyl-[acyl-carrier-protein] reductase (n-C12:0) (EC 1.1.1.100), encoded by UUM_RS0118925 or UUM_RS0120790 or UUM_RS0112910 or UUM_RS0104180 or UUM_RS0117285 or UUM_RS0124825 or UUM_RS0107150 or UUM_RS0101000 or UUM_RS0120020 or UUM_RS0118565 or UUM_RS0119265 or UUM_RS0110655. MetaNetX MNXR68184.
- H+ + NADPH + trans-Dec-2-enoyl-[acyl-carrier protein] => Decanoyl-ACP (n-C10:0ACP) + NADP+ in the cytoplasm. enoyl-[acyl-carrier-protein] reductase (NADPH) (n-C10:0) (EC 1.3.1.10), encoded by UUM_RS0106685. MetaNetX MNXR68769.
- 10-methyl-trans-undec-2-enoyl-ACP + H+ + NADPH => 10-methyl-undecanoyl-ACP + NADP+ in the cytoplasm. 10mtundec2eACP[c][e]:nad[c]P+ oxidoreductase (A-specific) (EC 1.3.1.10), encoded by UUM_RS0106685. MetaNetX MNXR27698.
- 10-methyl-undecanoyl-ACP + H+ + Malonyl-[acyl-carrier protein] => 12-methyl-3-oxo-tridecanoyl-ACP + acyl carrier protein + CO2 in the cytoplasm. 10-methyl-undecanoyl-ACPmalonyl-[acyl-carrier-protein] C-acyltransferase (decarboxylating) (EC 2.3.1.41), encoded by (UUM_RS0121200 or UUM_RS0118185) and (UUM_RS0114970 or UUM_RS0118575 or UUM_RS0118585 or UUM_RS0100230). MetaNetX MNXR47572.
- 12-methyl-3-oxo-tridecanoyl-ACP + H+ + NADPH <=> 12-methyl-3-hydroxy-tridecanoyl-ACP + NADP+ in the cytoplasm. 12-methyl-3-oxo-tridecanoyl-ACPNADP+ oxidoreductase (EC 1.1.1.100), encoded by UUM_RS0118925 or UUM_RS0112910 or UUM_RS0120790 or UUM_RS0104180 or UUM_RS0117285 or UUM_RS0124825 or UUM_RS0107150 or UUM_RS0120020 or UUM_RS0101000 or UUM_RS0119265 or UUM_RS0118565 or UUM_RS0110655. MetaNetX MNXR27700.
- 10-methyl-trans-undec-2-enoyl-ACP + H+ + NADH => 10-methyl-undecanoyl-ACP + NAD+ in the cytoplasm. 10-methyl-trans-undec-2-enoyl-ACPNAD+ oxidoreductase (A-specific) (EC 1.3.1.9), encoded by UUM_RS0110660. MetaNetX MNXR27722.
- H+ + NADH + trans-Dodec-2-enoyl-[acyl-carrier protein] => Dodecanoyl-ACP (n-C12:0ACP) + NAD+ in the cytoplasm. enoyl-[acyl-carrier-protein] reductase (NADH) (n-C12:0) (EC 1.3.1.9), encoded by UUM_RS0110660. MetaNetX MNXR68770.
- Dodecanoyl-ACP (n-C12:0ACP) + H+ + Malonyl-[acyl-carrier protein] => 3-Oxotetradecanoyl-[acyl-carrier protein] + acyl carrier protein + CO2 in the cytoplasm. 3-oxoacyl-[acyl-carrier-protein] synthase (n-C14:0) (EC 2.3.1.41), encoded by (UUM_RS0118575 or UUM_RS0118585 or UUM_RS0100230 or UUM_RS0114970) and (UUM_RS0121200 or UUM_RS0118185). MetaNetX MNXR81382.
- 3-Oxotetradecanoyl-[acyl-carrier protein] + H+ + NADPH <=> (R)-3-Hydroxytetradecanoyl-[acyl-carrier protein] + NADP+ in the cytoplasm. 3-oxoacyl-[acyl-carrier-protein] reductase (n-C14:0) (EC 1.1.1.100), encoded by UUM_RS0118925 or UUM_RS0120790 or UUM_RS0112910 or UUM_RS0104180 or UUM_RS0124825 or UUM_RS0117285 or UUM_RS0107150 or UUM_RS0120020 or UUM_RS0101000 or UUM_RS0119265 or UUM_RS0110655 or UUM_RS0118565. MetaNetX MNXR68185.
- H+ + NADPH + trans-Dodec-2-enoyl-[acyl-carrier protein] => Dodecanoyl-ACP (n-C12:0ACP) + NADP+ in the cytoplasm. enoyl-[acyl-carrier-protein] reductase (NADPH) (n-C12:0) (EC 1.3.1.10), encoded by UUM_RS0106685. MetaNetX MNXR68771.
- 12-methyl-trans-tridec-2-enoyl-ACP + H+ + NADPH => 12-methyl-tridecanoyl-ACP + NADP+ in the cytoplasm. 12mttritec2eACP[c][e]:nad[c]P+ oxidoreductase (A-specific) (EC 1.3.1.10), encoded by UUM_RS0106685. MetaNetX MNXR27702.
- 12-methyl-tridecanoyl-ACP + H+ + Malonyl-[acyl-carrier protein] => 14-methyl-3-oxo-pentadecanoyl-ACP + acyl carrier protein + CO2 in the cytoplasm. 12-methyl-tridecanoyl-ACPmalonyl-[acyl-carrier-protein] C-acyltransferase (decarboxylating) (EC 2.3.1.41), encoded by (UUM_RS0114970 or UUM_RS0100230 or UUM_RS0118575 or UUM_RS0118585) and (UUM_RS0121200 or UUM_RS0118185). MetaNetX MNXR47573.
- 14-methyl-3-oxo-pentadecanoyl-ACP + H+ + NADPH <=> 14-methyl-3-hydroxy-pentadecanoyl-ACP + NADP+ in the cytoplasm. 14-methyl-3-oxo-pentadecanoyl-ACPNADP+ oxidoreductase (EC 1.1.1.100), encoded by UUM_RS0104180 or UUM_RS0112910 or UUM_RS0120790 or UUM_RS0118925 or UUM_RS0110655 or UUM_RS0119265 or UUM_RS0118565 or UUM_RS0120020 or UUM_RS0101000 or UUM_RS0107150 or UUM_RS0124825 or UUM_RS0117285. MetaNetX MNXR27704.
- 12-methyl-trans-tridec-2-enoyl-ACP + H+ + NADH => 12-methyl-tridecanoyl-ACP + NAD+ in the cytoplasm. 12-methyl-trans-tridec-2-enoyl-ACPNAD+ oxidoreductase (A-specific) (EC 1.3.1.9), encoded by UUM_RS0110660. MetaNetX MNXR27723.
- H+ + NADH + trans-Tetradec-2-enoyl-[acyl-carrier protein] => Myristoyl-ACP (n-C14:0ACP) + NAD+ in the cytoplasm. enoyl-[acyl-carrier-protein] reductase (NADH) (n-C14:0) (EC 1.3.1.9), encoded by UUM_RS0110660. MetaNetX MNXR68773.
- H+ + Malonyl-[acyl-carrier protein] + Myristoyl-ACP (n-C14:0ACP) => 3-Oxohexadecanoyl-[acyl-carrier protein] + acyl carrier protein + CO2 in the cytoplasm. 3-oxoacyl-[acyl-carrier-protein] synthase (n-C16:0) (EC 2.3.1.41), encoded by (UUM_RS0118185 or UUM_RS0121200) and (UUM_RS0114970 or UUM_RS0100230 or UUM_RS0118585 or UUM_RS0118575). MetaNetX MNXR81383.
- 3-Oxohexadecanoyl-[acyl-carrier protein] + H+ + NADPH <=> R-3-hydroxypalmitoyl-[acyl-carrier protein] + NADP+ in the cytoplasm. 3-oxoacyl-[acyl-carrier-protein] reductase (n-C16:0) (EC 1.1.1.100), encoded by UUM_RS0104180 or UUM_RS0118925 or UUM_RS0120790 or UUM_RS0112910 or UUM_RS0120020 or UUM_RS0101000 or UUM_RS0119265 or UUM_RS0110655 or UUM_RS0118565 or UUM_RS0117285 or UUM_RS0124825 or UUM_RS0107150. MetaNetX MNXR68186.
- H+ + NADPH + trans-Tetradec-2-enoyl-[acyl-carrier protein] => Myristoyl-ACP (n-C14:0ACP) + NADP+ in the cytoplasm. enoyl-[acyl-carrier-protein] reductase (NADPH) (n-C14:0) (EC 1.3.1.10), encoded by UUM_RS0106685. MetaNetX MNXR68774.
- 14-methyl-trans-pentadec-2-enoyl-ACP + H+ + NADPH => 14-methyl-pentadecanoyl-ACP + NADP+ in the cytoplasm. 14mtpentdec2eACP[c][e]:nad[c]P+ oxidoreductase (A-specific) (EC 1.3.1.10), encoded by UUM_RS0106685. MetaNetX MNXR27706.
- 14-methyl-trans-pentadec-2-enoyl-ACP + H+ + NADH => 14-methyl-pentadecanoyl-ACP + NAD+ in the cytoplasm. 14-methyl-trans-pentadec-2-enoyl-ACPNAD+ oxidoreductase (A-specific) (EC 1.3.1.9), encoded by UUM_RS0110660. MetaNetX MNXR27724.
- H+ + NADH + trans-Hexadec-2-enoyl-[acyl-carrier protein] => NAD+ + Palmitoyl-ACP (n-C16:0ACP) in the cytoplasm. enoyl-[acyl-carrier-protein] reductase (NADH) (n-C16:0) (EC 1.3.1.9), encoded by UUM_RS0110660. MetaNetX MNXR74372.
- H+ + Malonyl-[acyl-carrier protein] + Palmitoyl-ACP (n-C16:0ACP) => 3-Oxooctadecanoyl-[acyl-carrier protein] + acyl carrier protein + CO2 in the cytoplasm. 3-oxoacyl-[acyl-carrier-protein] synthase (n-C18:0) (EC 2.3.1.41), encoded by (UUM_RS0118585 or UUM_RS0118575 or UUM_RS0100230 or UUM_RS0114970) and (UUM_RS0118185 or UUM_RS0121200). MetaNetX MNXR79893.
- 3-Oxooctadecanoyl-[acyl-carrier protein] + H+ + NADPH <=> (R)-3-Hydroxyoctadecanoyl-[acyl-carrier protein] + NADP+ in the cytoplasm. 3-oxoacyl-[acyl-carrier-protein] reductase (n-C18:0) (EC 1.1.1.100), encoded by UUM_RS0101000 or UUM_RS0120020 or UUM_RS0110655 or UUM_RS0119265 or UUM_RS0118565 or UUM_RS0117285 or UUM_RS0124825 or UUM_RS0107150 or UUM_RS0104180 or UUM_RS0118925 or UUM_RS0120790 or UUM_RS0112910. MetaNetX MNXR27735.